Pathway: Biosynthesis of amino acids - Rodentibacter caecimuris
KEGG pathway rhey01230
Organism: Rodentibacter caecimuris (Prokaryotes > Bacteria > other Gammaproteobacteria > Rodentibacter)
Projected from a reference pathway through KEGG orthologs, so not all of it need apply to this organism.
Class: Pathway map

This map presents a modular architecture of the biosynthesis pathways of twenty amino acids, which may be viewed as consisting of the core part and its extensions. The core part is the KEGG module for conversion of three-carbon compounds from glyceraldehyde-3P to pyruvate, together with the pathways around serine and glycine. This KEGG module is the most conserved one in the KEGG MODULE database and is found in almost all the completely sequenced genomes. The extensions are the pathways containing the reaction modules RM001, RM033, RM032, and RM002 for biosynthesis of branched-chain amino acids (left) and basic amino acids (bottom), and the pathways for biosynthesis of histidine and aromatic amino acids (top right). It is interesting to note that the so-called essential amino acids that cannot be synthesized in human and other organisms generally appear in these extensions. Furthermore, the bottom extension of basic amino acids appears to be most divergent containing multiple pathways for lysine biosynthesis and multiple gene sets for arginine biosynthesis.

[Valine/isoleucine biosynthesis, pyruvate => valine / 2-oxobutanoate => isoleucine (module M00019, complete in this genome)]
1. Pyruvate => (S)-2-Acetolactate. (S)-2-Acetolactate + CO2 <=> 2 Pyruvate (R00226, EC 2.2.1.6). Catalysed by acetolactate synthase I/II/III large subunit: FEE42_03010, FEE42_08495; acetolactate synthase I/III small subunit: ilvN (FEE42_03005); acetolactate synthase II small subunit: ilvM (FEE42_08500).
2. (S)-2-Acetolactate <=> 3-Hydroxy-3-methyl-2-oxobutanoic acid (R05071, EC 1.1.1.86). Catalysed by ketol-acid reductoisomerase: ilvC (FEE42_07985).
3. 3-Hydroxy-3-methyl-2-oxobutanoic acid => (R)-2,3-Dihydroxy-3-methylbutanoate. (R)-2,3-Dihydroxy-3-methylbutanoate + NADP+ <=> 3-Hydroxy-3-methyl-2-oxobutanoic acid + NADPH + H+ (R04440, EC 1.1.1.86). Catalysed by ketol-acid reductoisomerase: ilvC.
- Alternative to steps 2-3: (S)-2-Acetolactate => (R)-2,3-Dihydroxy-3-methylbutanoate. (R)-2,3-Dihydroxy-3-methylbutanoate + NADP+ <=> (S)-2-Acetolactate + NADPH + H+ (R04439, EC 1.1.1.86). Catalysed by ketol-acid reductoisomerase: ilvC.
4. (R)-2,3-Dihydroxy-3-methylbutanoate => 3-Methyl-2-oxobutanoic acid. (R)-2,3-Dihydroxy-3-methylbutanoate <=> 3-Methyl-2-oxobutanoic acid + H2O (R04441, EC 4.2.1.9). Catalysed by dihydroxy-acid dehydratase: ilvD (FEE42_08510).
5. 3-Methyl-2-oxobutanoic acid <=> L-Valine. L-Valine + 2-Oxoglutarate <=> 3-Methyl-2-oxobutanoic acid + L-Glutamate (R01214, EC 2.6.1.42). Catalysed by branched-chain amino acid aminotransferase: FEE42_03405.
6. New starting compound: 2-Oxobutanoate => (S)-2-Aceto-2-hydroxybutanoate. Pyruvate + 2-Oxobutanoate <=> (S)-2-Aceto-2-hydroxybutanoate + CO2 (R08648, EC 2.2.1.6). Catalysed by acetolactate synthase I/II/III large subunit: FEE42_03010, FEE42_08495; acetolactate synthase I/III small subunit: ilvN; acetolactate synthase II small subunit: ilvM.
7. (S)-2-Aceto-2-hydroxybutanoate <=> (R)-3-Hydroxy-3-methyl-2-oxopentanoate (R05069, EC 1.1.1.86). Catalysed by ketol-acid reductoisomerase: ilvC.
8. (R)-3-Hydroxy-3-methyl-2-oxopentanoate => (R)-2,3-Dihydroxy-3-methylpentanoate. (R)-2,3-Dihydroxy-3-methylpentanoate + NADP+ <=> (R)-3-Hydroxy-3-methyl-2-oxopentanoate + NADPH + H+ (R05068, EC 1.1.1.86). Catalysed by ketol-acid reductoisomerase: ilvC.
9. (R)-2,3-Dihydroxy-3-methylpentanoate => (S)-3-Methyl-2-oxopentanoic acid. (R)-2,3-Dihydroxy-3-methylpentanoate <=> (S)-3-Methyl-2-oxopentanoic acid + H2O (R05070, EC 4.2.1.9). Catalysed by dihydroxy-acid dehydratase: ilvD.
10. (S)-3-Methyl-2-oxopentanoic acid <=> L-Isoleucine. L-Isoleucine + 2-Oxoglutarate <=> (S)-3-Methyl-2-oxopentanoic acid + L-Glutamate (R02199, EC 2.6.1.42). Catalysed by branched-chain amino acid aminotransferase: FEE42_03405.

[Methionine biosynthesis, aspartate => homoserine => methionine (module M00017, complete in this genome)]
1. L-Aspartate => 4-Phospho-L-aspartate. ATP + L-Aspartate <=> ADP + 4-Phospho-L-aspartate (R00480, EC 2.7.2.4). Catalysed by aspartate kinase: lysC (FEE42_00470); bifunctional aspartokinase / homoserine dehydrogenase 1: thrA (FEE42_05380).
2. 4-Phospho-L-aspartate => L-Aspartate 4-semialdehyde. L-Aspartate 4-semialdehyde + Orthophosphate + NADP+ <=> 4-Phospho-L-aspartate + NADPH + H+ (R02291, EC 1.2.1.11). Catalysed by aspartate-semialdehyde dehydrogenase: asd (FEE42_06940).
3. L-Aspartate 4-semialdehyde => L-Homoserine. L-Homoserine + NAD+ <=> L-Aspartate 4-semialdehyde + NADH + H+ (R01773, EC 1.1.1.3). Catalysed by bifunctional aspartokinase / homoserine dehydrogenase 1: thrA. Alternatively: L-Homoserine + NADP+ <=> L-Aspartate 4-semialdehyde + NADPH + H+ (R01775, EC 1.1.1.3). Catalysed by bifunctional aspartokinase / homoserine dehydrogenase 1: thrA.
4. L-Homoserine => O-Succinyl-L-homoserine. Succinyl-CoA + L-Homoserine <=> CoA + O-Succinyl-L-homoserine (R01777, EC 2.3.1.46). Catalysed by homoserine O-acetyltransferase/O-succinyltransferase: FEE42_00480.
5. O-Succinyl-L-homoserine => L-Cystathionine. O-Succinyl-L-homoserine + L-Cysteine <=> L-Cystathionine + Succinate (R03260, EC 2.5.1.48). Catalysed by cystathionine gamma-synthase: FEE42_12065.
6. From the product of step 3: L-Homoserine => O-Phospho-L-homoserine. ATP + L-Homoserine <=> ADP + O-Phospho-L-homoserine (R01771, EC 2.7.1.39). Catalysed by homoserine kinase: thrB (FEE42_05375).
7. O-Phospho-L-homoserine => L-Cystathionine. Reaction R13363. No gene is listed for this step.
8. L-Cystathionine => L-Homocysteine. L-Cystathionine + H2O <=> L-Homocysteine + Ammonia + Pyruvate (R01286, EC 4.4.1.13). Catalysed by cysteine-S-conjugate beta-lyase: metC (FEE42_12165).
9. L-Homocysteine => L-Methionine. 5-Methyltetrahydrofolate + L-Homocysteine <=> Tetrahydrofolate + L-Methionine (R00946, EC 2.1.1.13). Catalysed by 5-methyltetrahydrofolate--homocysteine methyltransferase: metH (FEE42_05990). Alternatively: 5-Methyltetrahydropteroyltri-L-glutamate + L-Homocysteine <=> Tetrahydropteroyltri-L-glutamate + L-Methionine (R04405, EC 2.1.1.14). Catalysed by 5-methyltetrahydropteroyltriglutamate--homocysteine methyltransferase: metE (FEE42_01925).

[Histidine biosynthesis, PRPP => histidine (module M00026, complete in this genome)]
1. 5-Phospho-alpha-D-ribose 1-diphosphate => 1-(5-Phospho-D-ribosyl)-ATP. 1-(5-Phospho-D-ribosyl)-ATP + Diphosphate <=> ATP + 5-Phospho-alpha-D-ribose 1-diphosphate (R01071, EC 2.4.2.17). Catalysed by ATP phosphoribosyltransferase: hisG (FEE42_08225).
2. 1-(5-Phospho-D-ribosyl)-ATP => Phosphoribosyl-AMP. 1-(5-Phospho-D-ribosyl)-ATP + H2O <=> Phosphoribosyl-AMP + Diphosphate (R04035, EC 3.6.1.31). Catalysed by phosphoribosyl-AMP cyclohydrolase / phosphoribosyl-ATP pyrophosphohydrolase: FEE42_08300.
3. Phosphoribosyl-AMP => 5-(5-Phospho-D-ribosylaminoformimino)-1-(5-phosphoribosyl)-imidazole-4-carboxamide. Phosphoribosyl-AMP + H2O <=> 5-(5-Phospho-D-ribosylaminoformimino)-1-(5-phosphoribosyl)-imidazole-4-carboxamide (R04037, EC 3.5.4.19). Catalysed by phosphoribosyl-AMP cyclohydrolase / phosphoribosyl-ATP pyrophosphohydrolase: FEE42_08300.
4. 5-(5-Phospho-D-ribosylaminoformimino)-1-(5-phosphoribosyl)-imidazole-4-carboxamide <=> N-(5'-Phospho-D-1'-ribulosylformimino)-5-amino-1-(5''-phospho-D-ribosyl)-4-imidazolecarboxamide (R04640, EC 5.3.1.16). Catalysed by phosphoribosylformimino-5-aminoimidazole carboxamide ribotide isomerase: hisA (FEE42_08285).
5. N-(5'-Phospho-D-1'-ribulosylformimino)-5-amino-1-(5''-phospho-D-ribosyl)-4-imidazolecarboxamide => D-erythro-1-(Imidazol-4-yl)glycerol 3-phosphate. N-(5'-Phospho-D-1'-ribulosylformimino)-5-amino-1-(5''-phospho-D-ribosyl)-4-imidazolecarboxamide + L-Glutamine <=> D-erythro-1-(Imidazol-4-yl)glycerol 3-phosphate + 1-(5'-Phosphoribosyl)-5-amino-4-imidazolecarboxamide + L-Glutamate (R04558, EC 4.3.2.10). Catalysed by imidazole glycerol-phosphate synthase subunit HisF: hisF (FEE42_08290); imidazole glycerol-phosphate synthase subunit HisH: hisH (FEE42_08275).
6. D-erythro-1-(Imidazol-4-yl)glycerol 3-phosphate => 3-(Imidazol-4-yl)-2-oxopropyl phosphate. D-erythro-1-(Imidazol-4-yl)glycerol 3-phosphate <=> 3-(Imidazol-4-yl)-2-oxopropyl phosphate + H2O (R03457, EC 4.2.1.19). Catalysed by imidazoleglycerol-phosphate dehydratase / histidinol-phosphatase: hisB (FEE42_08265).
7. 3-(Imidazol-4-yl)-2-oxopropyl phosphate => L-Histidinol phosphate. L-Histidinol phosphate + 2-Oxoglutarate <=> 3-(Imidazol-4-yl)-2-oxopropyl phosphate + L-Glutamate (R03243, EC 2.6.1.9). Catalysed by histidinol-phosphate aminotransferase: FEE42_00155, hisC (FEE42_08260).
8. L-Histidinol phosphate => L-Histidinol. L-Histidinol phosphate + H2O <=> L-Histidinol + Orthophosphate (R03013, EC 3.1.3.15). Catalysed by imidazoleglycerol-phosphate dehydratase / histidinol-phosphatase: hisB.
9. L-Histidinol => L-Histidinal. L-Histidinol + NAD+ <=> L-Histidinal + NADH + H+ (R03012, EC 1.1.1.23). Catalysed by histidinol dehydrogenase: hisD (FEE42_08235).
10. L-Histidinal => L-Histidine. L-Histidinal + H2O + NAD+ <=> L-Histidine + NADH + H+ (R01163, EC 1.1.1.23). Catalysed by histidinol dehydrogenase: hisD.

[Shikimate pathway, phosphoenolpyruvate + erythrose-4P => chorismate (module M00022, complete in this genome)]
1. Phosphoenolpyruvate + D-Erythrose 4-phosphate => 2-Dehydro-3-deoxy-D-arabino-heptonate 7-phosphate. Phosphoenolpyruvate + D-Erythrose 4-phosphate + H2O <=> 2-Dehydro-3-deoxy-D-arabino-heptonate 7-phosphate + Orthophosphate (R01826, EC 2.5.1.54). Catalysed by 3-deoxy-7-phosphoheptulonate synthase: aroG (FEE42_01245).
2. 2-Dehydro-3-deoxy-D-arabino-heptonate 7-phosphate => 3-Dehydroquinate. 2-Dehydro-3-deoxy-D-arabino-heptonate 7-phosphate <=> 3-Dehydroquinate + Orthophosphate (R03083, EC 4.2.3.4). Catalysed by 3-dehydroquinate synthase: aroB (FEE42_09395).
3. 3-Dehydroquinate => 3-Dehydroshikimate. 3-Dehydroquinate <=> 3-Dehydroshikimate + H2O (R03084, EC 4.2.1.10). Catalysed by 3-dehydroquinate dehydratase II: aroQ (FEE42_05920).
4. 3-Dehydroshikimate => Shikimate. Shikimate + NADP+ <=> 3-Dehydroshikimate + NADPH + H+ (R02413, EC 1.1.1.25). Catalysed by shikimate dehydrogenase: aroE (FEE42_07885), FEE42_08555.
5. Shikimate => Shikimate 3-phosphate. ATP + Shikimate <=> ADP + Shikimate 3-phosphate (R02412, EC 2.7.1.71). Catalysed by shikimate kinase: aroK (FEE42_09390).
6. Shikimate 3-phosphate => 5-O-(1-Carboxyvinyl)-3-phosphoshikimate. Phosphoenolpyruvate + Shikimate 3-phosphate <=> Orthophosphate + 5-O-(1-Carboxyvinyl)-3-phosphoshikimate (R03460, EC 2.5.1.19). Catalysed by 3-phosphoshikimate 1-carboxyvinyltransferase: aroA (FEE42_03030).
7. 5-O-(1-Carboxyvinyl)-3-phosphoshikimate => Chorismate. 5-O-(1-Carboxyvinyl)-3-phosphoshikimate <=> Chorismate + Orthophosphate (R01714, EC 4.2.3.5). Catalysed by chorismate synthase: aroC (FEE42_12565).

[Tryptophan biosynthesis, chorismate => tryptophan (module M00023, complete in this genome)]
1. Chorismate => Anthranilate. Chorismate + Ammonia <=> Anthranilate + Pyruvate + H2O (R00985, EC 4.1.3.27). Catalysed by anthranilate synthase component I: trpE (FEE42_02200); anthranilate synthase component II: FEE42_02205. Alternatively: Chorismate + L-Glutamine <=> Anthranilate + Pyruvate + L-Glutamate (R00986, EC 4.1.3.27). Catalysed by anthranilate synthase component I: trpE; anthranilate synthase component II: FEE42_02205.
2. Anthranilate => N-(5-Phospho-D-ribosyl)anthranilate. N-(5-Phospho-D-ribosyl)anthranilate + Diphosphate <=> Anthranilate + 5-Phospho-alpha-D-ribose 1-diphosphate (R01073, EC 2.4.2.18). Catalysed by anthranilate phosphoribosyltransferase: trpD (FEE42_02215).
3. N-(5-Phospho-D-ribosyl)anthranilate <=> 1-(2-Carboxyphenylamino)-1-deoxy-D-ribulose 5-phosphate (R03509, EC 5.3.1.24). Catalysed by indole-3-glycerol phosphate synthase / phosphoribosylanthranilate isomerase: trpCF (FEE42_02220).
4. 1-(2-Carboxyphenylamino)-1-deoxy-D-ribulose 5-phosphate => Indoleglycerol phosphate. 1-(2-Carboxyphenylamino)-1-deoxy-D-ribulose 5-phosphate <=> Indoleglycerol phosphate + CO2 + H2O (R03508, EC 4.1.1.48). Catalysed by indole-3-glycerol phosphate synthase / phosphoribosylanthranilate isomerase: trpCF.
5. Indoleglycerol phosphate => L-Tryptophan. L-Serine + Indoleglycerol phosphate <=> L-Tryptophan + D-Glyceraldehyde 3-phosphate + H2O (R02722, EC 4.2.1.20). Catalysed by tryptophan synthase alpha chain: trpA (FEE42_02235); tryptophan synthase beta chain: trpB (FEE42_02230).

[Glycolysis, core module involving three-carbon compounds (module M00002, complete in this genome)]
1. Glycerone phosphate <=> D-Glyceraldehyde 3-phosphate. D-Glyceraldehyde 3-phosphate <=> Glycerone phosphate (R01015, EC 5.3.1.1). Catalysed by triosephosphate isomerase (TIM): tpiA (FEE42_08835).
2. D-Glyceraldehyde 3-phosphate <=> 3-Phospho-D-glyceroyl phosphate. D-Glyceraldehyde 3-phosphate + Orthophosphate + NAD+ <=> 3-Phospho-D-glyceroyl phosphate + NADH + H+ (R01061, EC 1.2.1.12). Catalysed by glyceraldehyde 3-phosphate dehydrogenase (phosphorylating): gap (FEE42_05445).
3. 3-Phospho-D-glyceroyl phosphate <=> 3-Phospho-D-glycerate. ATP + 3-Phospho-D-glycerate <=> ADP + 3-Phospho-D-glyceroyl phosphate (R01512, EC 2.7.2.3). Catalysed by phosphoglycerate kinase: FEE42_09370.
4. 3-Phospho-D-glycerate <=> 2-Phospho-D-glycerate. 2-Phospho-D-glycerate <=> 3-Phospho-D-glycerate (R01518, EC 5.4.2.11). Catalysed by 2,3-bisphosphoglycerate-dependent phosphoglycerate mutase: FEE42_06665.
5. 2-Phospho-D-glycerate <=> Phosphoenolpyruvate. 2-Phospho-D-glycerate <=> Phosphoenolpyruvate + H2O (R00658, EC 4.2.1.11). Catalysed by enolase 1/2/3: eno (FEE42_09325).
6. Phosphoenolpyruvate => Pyruvate. ATP + Pyruvate <=> ADP + Phosphoenolpyruvate (R00200, EC 2.7.1.40). Catalysed by pyruvate kinase: pyk (FEE42_00780).

[Pentose phosphate pathway, non-oxidative phase, fructose-6P => ribose-5P (module M00007, complete in this genome)]
1. D-Fructose 6-phosphate + D-Glyceraldehyde 3-phosphate <=> D-Erythrose 4-phosphate + D-Xylulose 5-phosphate (R01067, EC 2.2.1.1). Catalysed by transketolase: tkt (FEE42_11060).
2. D-Erythrose 4-phosphate + D-Fructose 6-phosphate <=> Sedoheptulose 7-phosphate + D-Glyceraldehyde 3-phosphate. Sedoheptulose 7-phosphate + D-Glyceraldehyde 3-phosphate <=> D-Erythrose 4-phosphate + D-Fructose 6-phosphate (R08575, EC 2.2.1.2). Catalysed by transaldolase: tal (FEE42_07745).
3. Sedoheptulose 7-phosphate + D-Glyceraldehyde 3-phosphate <=> D-Ribose 5-phosphate + D-Xylulose 5-phosphate (R01641, EC 2.2.1.1). Catalysed by transketolase: tkt.
4. D-Xylulose 5-phosphate <=> D-Ribulose 5-phosphate. D-Ribulose 5-phosphate <=> D-Xylulose 5-phosphate (R01529, EC 5.1.3.1). Catalysed by ribulose-phosphate 3-epimerase: FEE42_07070.
5. D-Ribulose 5-phosphate <=> D-Ribose 5-phosphate. D-Ribose 5-phosphate <=> D-Ribulose 5-phosphate (R01056, EC 5.3.1.6). Catalysed by ribose 5-phosphate isomerase A: rpiA (FEE42_07045).

[Serine biosynthesis, glycerate-3P => serine (module M00020, complete in this genome)]
1. 3-Phospho-D-glycerate <=> 3-Phosphonooxypyruvate. 3-Phospho-D-glycerate + NAD+ <=> 3-Phosphonooxypyruvate + NADH + H+ (R01513, EC 1.1.1.95). Catalysed by D-3-phosphoglycerate dehydrogenase / 2-oxoglutarate reductase: serA (FEE42_07040).
2. 3-Phosphonooxypyruvate <=> O-Phospho-L-serine. O-Phospho-L-serine + 2-Oxoglutarate <=> 3-Phosphonooxypyruvate + L-Glutamate (R04173, EC 2.6.1.52). Catalysed by phosphoserine aminotransferase: serC (FEE42_00160).
3. O-Phospho-L-serine => L-Serine. O-Phospho-L-serine + H2O <=> L-Serine + Orthophosphate (R00582, EC 3.1.3.3). Catalysed by phosphoserine phosphatase: FEE42_11050.

[Citrate cycle, first carbon oxidation, oxaloacetate => 2-oxoglutarate (module M00010, complete in this genome)]
1. Oxaloacetate + Acetyl-CoA => Citrate. Citrate + CoA <=> Acetyl-CoA + H2O + Oxaloacetate (R00351, EC 2.3.3.1). Catalysed by citrate synthase: FEE42_12370.
2. Citrate => Isocitrate. Citrate <=> cis-Aconitate + H2O (R01325, EC 4.2.1.3). Catalysed by aconitate hydratase 2 / 2-methylisocitrate dehydratase: acnB (FEE42_12375). Then: Isocitrate <=> cis-Aconitate + H2O (R01900, EC 4.2.1.3). Catalysed by aconitate hydratase 2 / 2-methylisocitrate dehydratase: acnB. Alternatively: Citrate <=> Isocitrate (R01324, EC 4.2.1.3). Catalysed by aconitate hydratase 2 / 2-methylisocitrate dehydratase: acnB.
3. Isocitrate => 2-Oxoglutarate. Isocitrate + NADP+ <=> Oxalosuccinate + NADPH + H+ (R01899, EC 1.1.1.42). Catalysed by isocitrate dehydrogenase: FEE42_12380. Then: Oxalosuccinate <=> 2-Oxoglutarate + CO2 (R00268, EC 1.1.1.42). Catalysed by isocitrate dehydrogenase: FEE42_12380. Alternatively: Isocitrate + NADP+ <=> 2-Oxoglutarate + CO2 + NADPH + H+ (R00267, EC 1.1.1.42). Catalysed by isocitrate dehydrogenase: FEE42_12380.

[Proline biosynthesis, glutamate => proline (module M00015, complete in this genome)]
1. L-Glutamate => L-Glutamyl 5-phosphate. ATP + L-Glutamate <=> ADP + L-Glutamyl 5-phosphate (R00239, EC 2.7.2.11). Catalysed by glutamate 5-kinase: proB (FEE42_06130).
2. L-Glutamyl 5-phosphate => L-Glutamate 5-semialdehyde. L-Glutamate 5-semialdehyde + Orthophosphate + NADP+ <=> L-Glutamyl 5-phosphate + NADPH + H+ (R03313, EC 1.2.1.41). Catalysed by glutamate-5-semialdehyde dehydrogenase: proA (FEE42_00095).
3. L-Glutamate 5-semialdehyde => (S)-1-Pyrroline-5-carboxylate. L-Glutamate 5-semialdehyde <=> (S)-1-Pyrroline-5-carboxylate + H2O (R03314). Non-enzymatic.
4. (S)-1-Pyrroline-5-carboxylate => L-Proline. L-Proline + NADP+ <=> (S)-1-Pyrroline-5-carboxylate + NADPH + H+ (R01251, EC 1.5.1.2). Catalysed by pyrroline-5-carboxylate reductase: FEE42_09250.

[Arginine biosynthesis, ornithine => arginine (module M00844, complete in this genome)]
1. Carbamoyl phosphate + L-Ornithine => L-Citrulline. Carbamoyl phosphate + L-Ornithine <=> Orthophosphate + L-Citrulline (R01398, EC 2.1.3.3). Catalysed by ornithine carbamoyltransferase: FEE42_11265.
2. L-Citrulline + L-Aspartate => N-(L-Arginino)succinate. ATP + L-Citrulline + L-Aspartate <=> AMP + Diphosphate + N-(L-Arginino)succinate (R01954, EC 6.3.4.5). Catalysed by argininosuccinate synthase: argG (FEE42_11390).
3. N-(L-Arginino)succinate => L-Arginine + Fumarate. N-(L-Arginino)succinate <=> Fumarate + L-Arginine (R01086, EC 4.3.2.1). Catalysed by argininosuccinate lyase: argH (FEE42_11015).

[Cysteine biosynthesis, serine => cysteine (module M00021, complete in this genome)]
1. L-Serine => O-Acetyl-L-serine. L-Serine + Acetyl-CoA <=> O-Acetyl-L-serine + CoA (R00586, EC 2.3.1.30). Catalysed by serine O-acetyltransferase: cysE (FEE42_08550).
2. O-Acetyl-L-serine + Hydrogen sulfide => L-Cysteine. O-Acetyl-L-serine + Hydrogen sulfide <=> L-Cysteine + Acetate (R00897, EC 2.5.1.47). Catalysed by cysteine synthase: cysK (FEE42_06465).

[Lysine biosynthesis, succinyl-DAP pathway, aspartate => lysine (module M00016, partly present)]
1. L-Aspartate => 4-Phospho-L-aspartate. Reaction R00480 (lysC, thrA), as in step 1 of module M00017.
2. 4-Phospho-L-aspartate => L-Aspartate 4-semialdehyde. Reaction R02291 (asd), as in step 2 of module M00017.
3. L-Aspartate 4-semialdehyde => (2S,4S)-4-Hydroxy-2,3,4,5-tetrahydrodipicolinate. L-Aspartate 4-semialdehyde + Pyruvate <=> (2S,4S)-4-Hydroxy-2,3,4,5-tetrahydrodipicolinate + H2O (R10147, EC 4.3.3.7). Catalysed by 4-hydroxy-tetrahydrodipicolinate synthase: dapA (FEE42_05685).
4. (2S,4S)-4-Hydroxy-2,3,4,5-tetrahydrodipicolinate => 2,3,4,5-Tetrahydrodipicolinate. 2,3,4,5-Tetrahydrodipicolinate + NAD+ + H2O <=> (2S,4S)-4-Hydroxy-2,3,4,5-tetrahydrodipicolinate + NADH + H+ (R04198, EC 1.17.1.8). Catalysed by 4-hydroxy-tetrahydrodipicolinate reductase: dapB (FEE42_01345). Alternatively: 2,3,4,5-Tetrahydrodipicolinate + NADP+ + H2O <=> (2S,4S)-4-Hydroxy-2,3,4,5-tetrahydrodipicolinate + NADPH + H+ (R04199, EC 1.17.1.8). Catalysed by 4-hydroxy-tetrahydrodipicolinate reductase: dapB.
5. 2,3,4,5-Tetrahydrodipicolinate => N-Succinyl-2-L-amino-6-oxoheptanedioate. Succinyl-CoA + 2,3,4,5-Tetrahydrodipicolinate + H2O <=> CoA + N-Succinyl-2-L-amino-6-oxoheptanedioate (R04365, EC 2.3.1.117). Catalysed by 2,3,4,5-tetrahydropyridine-2,6-dicarboxylate N-succinyltransferase: dapD (FEE42_02425).
6. N-Succinyl-2-L-amino-6-oxoheptanedioate => N-Succinyl-LL-2,6-diaminoheptanedioate. Reaction R04475. No gene is listed for this step.
7. N-Succinyl-LL-2,6-diaminoheptanedioate => LL-2,6-Diaminoheptanedioate. N-Succinyl-LL-2,6-diaminoheptanedioate + H2O <=> Succinate + LL-2,6-Diaminoheptanedioate (R02734, EC 3.5.1.18). Catalysed by succinyl-diaminopimelate desuccinylase: dapE (FEE42_03310).
8. LL-2,6-Diaminoheptanedioate <=> meso-2,6-Diaminoheptanedioate (R02735, EC 5.1.1.7). Catalysed by diaminopimelate epimerase: dapF (FEE42_10765).
9. meso-2,6-Diaminoheptanedioate => L-Lysine. meso-2,6-Diaminoheptanedioate <=> L-Lysine + CO2 (R00451, EC 4.1.1.20). Catalysed by diaminopimelate decarboxylase: lysA (FEE42_07310).

[Phenylalanine biosynthesis, chorismate => phenylpyruvate => phenylalanine (module M00024, partly present)]
1. Chorismate <=> Prephenate (R01715, EC 5.4.99.5). Catalysed by chorismate mutase / prephenate dehydratase: FEE42_11775; chorismate mutase / prephenate dehydrogenase: tyrA (FEE42_02110).
2. Prephenate => Phenylpyruvate. Prephenate <=> Phenylpyruvate + H2O + CO2 (R01373, EC 4.2.1.51). Catalysed by chorismate mutase / prephenate dehydratase: FEE42_11775.
3. Phenylpyruvate => L-Phenylalanine. L-Phenylalanine + 2-Oxoglutarate <=> Phenylpyruvate + L-Glutamate (R00694, EC 2.6.1.1, 2.6.1.9). Catalysed by aspartate aminotransferase: FEE42_02580; histidinol-phosphate aminotransferase: FEE42_00155, hisC.

[Tyrosine biosynthesis, chorismate => HPP => tyrosine (module M00025, partly present)]
1. Chorismate => Prephenate. Reaction R01715 (FEE42_11775, tyrA), as in step 1 of module M00024.
2. Prephenate => 3-(4-Hydroxyphenyl)pyruvate. Prephenate + NAD+ <=> 3-(4-Hydroxyphenyl)pyruvate + CO2 + NADH + H+ (R01728, EC 1.3.1.12). Catalysed by chorismate mutase / prephenate dehydrogenase: tyrA.
3. 3-(4-Hydroxyphenyl)pyruvate => L-Tyrosine. L-Tyrosine + 2-Oxoglutarate <=> 3-(4-Hydroxyphenyl)pyruvate + L-Glutamate (R00734, EC 2.6.1.1, 2.6.1.9). Catalysed by aspartate aminotransferase: FEE42_02580; histidinol-phosphate aminotransferase: FEE42_00155, hisC.

[Isoleucine biosynthesis, pyruvate => 2-oxobutanoate (module M00535, partly present)]
1. Pyruvate => (R)-2-Methylmalate. Reaction R07399. No gene is listed for this step.
2. (R)-2-Methylmalate => 2-Methylmaleate. (R)-2-Methylmalate <=> 2-Methylmaleate + H2O (R03896, EC 4.2.1.35). Catalysed by 3-isopropylmalate/(R)-2-methylmalate dehydratase large subunit: leuC (FEE42_10795); 3-isopropylmalate/(R)-2-methylmalate dehydratase small subunit: leuD (FEE42_10790).
3. 2-Methylmaleate => D-erythro-3-Methylmalate. 2-Methylmaleate + H2O <=> D-erythro-3-Methylmalate (R03898, EC 4.2.1.35). Catalysed by 3-isopropylmalate/(R)-2-methylmalate dehydratase large subunit: leuC; 3-isopropylmalate/(R)-2-methylmalate dehydratase small subunit: leuD.
4. D-erythro-3-Methylmalate => 2-Oxobutanoate. 2-Oxobutanoate + CO2 + NADH + H+ <=> D-erythro-3-Methylmalate + NAD+ (R00994, EC 1.1.1.85). Catalysed by 3-isopropylmalate dehydrogenase: leuB (FEE42_10800).

[Cysteine biosynthesis, methionine => cysteine (module M00609, partly present)]
1. L-Methionine => S-Adenosyl-L-methionine. Orthophosphate + Diphosphate + S-Adenosyl-L-methionine <=> ATP + L-Methionine + H2O (R00177, EC 2.5.1.6). Catalysed by S-adenosylmethionine synthetase: metK (FEE42_03345).
2. S-Adenosyl-L-methionine => S-Adenosyl-L-homocysteine. Reaction R10404. No gene is listed for this step.
3. S-Adenosyl-L-homocysteine => S-Ribosyl-L-homocysteine. S-Adenosyl-L-homocysteine + H2O <=> S-Ribosyl-L-homocysteine + Adenine (R00194, EC 3.2.2.9). Catalysed by adenosylhomocysteine nucleosidase: FEE42_02960.
4. S-Ribosyl-L-homocysteine => L-Homocysteine. S-Ribosyl-L-homocysteine <=> (S)-4,5-Dihydroxypentane-2,3-dione + L-Homocysteine (R01291, EC 4.4.1.21). Catalysed by S-ribosylhomocysteine lyase: luxS (FEE42_08015).
5. L-Homocysteine => L-Cystathionine. Reaction R10305. No gene is listed for this step.
6. L-Cystathionine => L-Cysteine. Reaction R01001. No gene is listed for this step.

[Formaldehyde assimilation, ribulose monophosphate pathway (module M00345, partly present)]
1. D-Ribulose 5-phosphate + Formaldehyde <=> D-arabino-Hex-3-ulose 6-phosphate. Reaction R05338. No gene is listed for this step.
2. D-arabino-Hex-3-ulose 6-phosphate <=> D-Fructose 6-phosphate. Reaction R05339. No gene is listed for this step.
3. D-Fructose 6-phosphate <=> D-Fructose 1,6-bisphosphate. ATP + D-Fructose 6-phosphate <=> ADP + D-Fructose 1,6-bisphosphate (R00756, EC 2.7.1.11). Catalysed by 6-phosphofructokinase 1: pfkA (FEE42_10830).
4. D-Fructose 1,6-bisphosphate <=> D-Glyceraldehyde 3-phosphate. D-Fructose 1,6-bisphosphate <=> Glycerone phosphate + D-Glyceraldehyde 3-phosphate (R01068, EC 4.1.2.13). Catalysed by fructose-bisphosphate aldolase, class II: fbaA (FEE42_09375).

[Further reactions]
- L-Threonine => 2-Oxobutanoate. L-Threonine <=> 2-Oxobutanoate + Ammonia (R00996, EC 4.3.1.19). Catalysed by threonine dehydratase: ilvA (FEE42_08515).
- O-Phospho-L-homoserine => L-Threonine. O-Phospho-L-homoserine + H2O <=> L-Threonine + Orthophosphate (R01466, EC 4.2.3.1). Catalysed by threonine synthase: thrC (FEE42_05370).
- L-Arogenate => L-Phenylalanine. L-Arogenate <=> L-Phenylalanine + H2O + CO2 (R00691, EC 4.2.1.51). Catalysed by chorismate mutase / prephenate dehydratase: FEE42_11775.
- D-Ribose 5-phosphate => 5-Phospho-alpha-D-ribose 1-diphosphate. ATP + D-Ribose 5-phosphate <=> AMP + 5-Phospho-alpha-D-ribose 1-diphosphate (R01049, EC 2.7.6.1). Catalysed by ribose-phosphate pyrophosphokinase: FEE42_00885.
- 3-Methyl-2-oxobutanoic acid => alpha-Isopropylmalate. alpha-Isopropylmalate + CoA <=> Acetyl-CoA + 3-Methyl-2-oxobutanoic acid + H2O (R01213, EC 2.3.3.13). Catalysed by 2-isopropylmalate synthase: leuA (FEE42_10810).
- alpha-Isopropylmalate => (2R,3S)-3-Isopropylmalate. (2R,3S)-3-Isopropylmalate <=> alpha-Isopropylmalate (R10170, EC 4.2.1.33). Catalysed by 3-isopropylmalate/(R)-2-methylmalate dehydratase large subunit: leuC; 3-isopropylmalate/(R)-2-methylmalate dehydratase small subunit: leuD.
- (2R,3S)-3-Isopropylmalate => 4-Methyl-2-oxopentanoate. (2R,3S)-3-Isopropylmalate + NAD+ <=> 4-Methyl-2-oxopentanoate + CO2 + NADH + H+ (R10052, EC 1.1.1.85). Catalysed by 3-isopropylmalate dehydrogenase: leuB.
- L-Aspartate <=> Oxaloacetate. L-Aspartate + 2-Oxoglutarate <=> Oxaloacetate + L-Glutamate (R00355, EC 2.6.1.1). Catalysed by aspartate aminotransferase: FEE42_02580.
- L-Aspartate => L-Asparagine. ATP + L-Aspartate + Ammonia <=> AMP + Diphosphate + L-Asparagine (R00483, EC 6.3.1.1). Catalysed by aspartate--ammonia ligase: FEE42_07035.
- L-Glutamate => L-Glutamine. ATP + L-Glutamate + Ammonia <=> ADP + Orthophosphate + L-Glutamine (R00253, EC 6.3.1.2). Catalysed by glutamine synthetase: glnA (FEE42_11145).
- Glycine <=> L-Serine. 5,10-Methylenetetrahydrofolate + Glycine + H2O <=> Tetrahydrofolate + L-Serine (R00945, EC 2.1.2.1). Catalysed by glycine hydroxymethyltransferase: FEE42_10595.
- L-Serine => Pyruvate. L-Serine <=> Pyruvate + Ammonia (R00220, EC 4.3.1.17, 4.3.1.19). Catalysed by L-serine dehydratase: FEE42_11245; threonine dehydratase: ilvA.
- 2-Oxoglutarate <=> L-Glutamate. L-Alanine + 2-Oxoglutarate <=> Pyruvate + L-Glutamate (R00258, EC 2.6.1.2). Catalysed by alanine-synthesizing transaminase: FEE42_11130.
- (S)-1-Pyrroline-5-carboxylate => L-Proline. L-Proline + NAD+ <=> (S)-1-Pyrroline-5-carboxylate + NADH + H+ (R01248, EC 1.5.1.2). Catalysed by pyrroline-5-carboxylate reductase: FEE42_09250.
- O-Phospho-L-serine => L-Cysteine. O-Phospho-L-serine + Hydrogen sulfide <=> L-Cysteine + Orthophosphate (R07274, EC 2.5.1.47). Catalysed by cysteine synthase: cysK.
- L-Histidinol => L-Histidine. L-Histidinol + 2 NAD+ + H2O <=> L-Histidine + 2 NADH + 2 H+ (R01158, EC 1.1.1.23). Catalysed by histidinol dehydrogenase: hisD.
- L-Leucine <=> 4-Methyl-2-oxopentanoate. L-Leucine + 2-Oxoglutarate <=> 4-Methyl-2-oxopentanoate + L-Glutamate (R01090, EC 2.6.1.42). Catalysed by branched-chain amino acid aminotransferase: FEE42_03405.

[Modules complete in this genome]
- Valine/isoleucine biosynthesis, pyruvate => valine / 2-oxobutanoate => isoleucine (M00019)
- Serine biosynthesis, glycerate-3P => serine (M00020)
- Cysteine biosynthesis, serine => cysteine (M00021)
- Shikimate pathway, phosphoenolpyruvate + erythrose-4P => chorismate (M00022)
- Tryptophan biosynthesis, chorismate => tryptophan (M00023)
- Histidine biosynthesis, PRPP => histidine (M00026)
- Citrate cycle, first carbon oxidation, oxaloacetate => 2-oxoglutarate (M00010)
- Glycolysis, core module involving three-carbon compounds (M00002)
- PRPP biosynthesis, ribose-5P => PRPP (M00005)
- Pentose phosphate pathway, non-oxidative phase, fructose-6P => ribose-5P (M00007)
- Proline biosynthesis, glutamate => proline (M00015)
- Methionine biosynthesis, aspartate => homoserine => methionine (M00017)
- Threonine biosynthesis, aspartate => homoserine => threonine (M00018)
- Isoleucine biosynthesis, threonine => 2-oxobutanoate => isoleucine (M00570)
- Leucine biosynthesis, 2-oxoisovalerate => 2-oxoisocaproate (M00432)
- Arginine biosynthesis, ornithine => arginine (M00844)
